One subsystem of Path2Models BMID000000141167, a genome-scale metabolic model of Thermobifida fusca (strain YX): 50 reactions and 64 genes.
The model assigns no subsystems; reactions are grouped by the KEGG pathway of their KEGG reaction, so a group may be only a fragment of its pathway. Arrows are two-way because the pipeline did not curate directions.

- UDP + ADP ⇌ ATP + UMP(2-) in the intracellular. ATP:UMP phosphotransferase (EC 2.7.4.14, 2.7.4.22, 2.7.4.25, 2.7.4.4), encoded by pyrH or cmk or MetaCyc_GI42_694_MONOMER or MetaCyc_GI42_1228_MONOMER.
- uracil + 5-phosphoribosyl diphosphate ⇌ diphosphate(3-) + UMP(2-) in the intracellular. UMP:diphosphate phospho-alpha-D-ribosyltransferase (EC 2.4.2.9), encoded by pyrR or MetaCyc_GI42_1071_MONOMER.
- orotate + 5-phosphoribosyl diphosphate ⇌ diphosphate(3-) + orotidine 5'-phosphate(3-) in the intracellular. Orotidine-5'-phosphate:diphosphate phospho-alpha-D-ribosyl-transferase (EC 2.4.2.10), encoded by pyrE or MetaCyc_GI42_3046_MONOMER.
- H(+) + orotidine 5'-phosphate(3-) ⇌ CO(2) + UMP(2-) in the intracellular. orotidine-5'-phosphate carboxy-lyase (UMP-forming) (EC 4.1.1.23), encoded by pyrF or MetaCyc_GI42_1078_MONOMER.
- H(+) + diphosphate(3-) + UMP(2-) ⇌ UTP (3-) + H2O in the intracellular. Uridine triphosphate pyrophosphohydrolase (EC 3.1.3.31, 3.1.4.1, 3.6.1.19, 3.6.1.23, 3.6.1.8, 3.6.1.9), encoded by mazG or rdgB.
- diphosphate(3-) + A 3'-phosphopolynucleotide ⇌ UTP (3-) + A 3'-phosphopolynucleotide in the intracellular. UTP:RNA uridylyltransferase (EC 2.7.7.48, 2.7.7.52, 2.7.7.6), encoded by rpoZ or TFU_RS13025 or TFU_RS13195 or rpoB.
- UDP + A 3'-phosphopolynucleotide ⇌ A 3'-phosphopolynucleotide + phosphate in the intracellular. polyribonucleotide:phosphate uridylyltransferase (EC 2.7.7.8), encoded by TFU_RS03900.
- A 3'-phosphopolynucleotide + CTP(3-) ⇌ diphosphate(3-) + A 3'-phosphopolynucleotide in the intracellular. CTP:RNA cytidylyltransferase (DNA-directed) (EC 2.7.7.48, 2.7.7.6), encoded by rpoZ or TFU_RS13025 or TFU_RS13195 or rpoB.
- CDP + A 3'-phosphopolynucleotide ⇌ A 3'-phosphopolynucleotide + phosphate in the intracellular. polyribonucleotide:phosphate cytidylyltransferase (EC 2.7.7.8), encoded by TFU_RS03900.
- diphosphate(3-) + DNA ⇌ dCTP(3-) + DNA in the intracellular. Deoxycytidine triphosphate:DNA deoxynucleotidyltransferase (DNA-directed) (EC 2.7.7.7), encoded by dnaN or dnaE or TFU_RS00240 or dnaN or TFU_RS00910 or TFU_RS03560 or holA or TFU_RS04495 or TFU_RS05130 or polA or TFU_RS11640 or TFU_RS13835.
- H(+) + ATP + dCDP ⇌ dCTP(3-) + ADP in the intracellular. ATP:dCDP phosphotransferase (EC 2.7.4.6), encoded by ndk or MetaCyc_GI42_2205_MONOMER.
- H(+) + H2O + dCTP(3-) ⇌ NH4(+) + dUTP(3-) in the intracellular. dCTP aminohydrolase (EC 3.5.4.13, 3.5.4.14), encoded by dcd or MetaCyc_GI42_2974_MONOMER.
- H2O + dUTP(3-) ⇌ H(+) + diphosphate(3-) + dUMP in the intracellular. dUTP nucleotidohydrolase (EC 3.6.1.19, 3.6.1.23), encoded by dut or mazG or rdgB or MetaCyc_GI42_1939_MONOMER.
- H(+) + (6R)-5,10-methylenetetrahydrofolate + dUMP + NADPH ⇌ dTMP + NADP(+) + (6S)-5,6,7,8-tetrahydrofolate in the intracellular. 5,10-methylenetetrahydrofolate,NADPH:dUMP C-methyltransferase (EC 2.1.1.148), encoded by thyX.
- dTDP + ADP ⇌ dTMP + ATP in the intracellular. ATP:dTMP phosphotransferase (EC 2.7.4.12, 2.7.4.9), encoded by tmk or MetaCyc_GI42_2820_MONOMER.
- (6R)-5,10-methylenetetrahydrofolate + dUMP ⇌ dTMP + dihydrofolate(2-) in the intracellular. 5,10-Methylenetetrahydrofolate:dUMP C-methyltransferase (EC 2.1.1.45), encoded by MetaCyc_GI42_1396_MONOMER.
- H(+) + dTMP + ADP ⇌ ATP + thymidine in the intracellular. ATP:thymidine 5'-phosphotransferase (EC 2.7.1.21), no gene assigned.
- thymidine + phosphate ⇌ thymine + 2-deoxy-alpha-D-ribose 1-phosphate(2-) in the intracellular. thymidine:phosphate deoxy-alpha-D-ribosyltransferase (EC 2.4.2.2, 2.4.2.4), no gene assigned.
- 2'-deoxyuridine + phosphate ⇌ uracil + 2-deoxy-alpha-D-ribose 1-phosphate(2-) in the intracellular. deoxyuridine:orthophosphate 2-deoxy-D-ribosyltransferase (EC 2.4.2.1, 2.4.2.2, 2.4.2.23, 2.4.2.4), encoded by TFU_RS11105.
- H(+) + H2O + cytosine ⇌ NH4(+) + uracil in the intracellular. Cytosine aminohydrolase (EC 3.5.4.1), no gene assigned.
- H(+) + H2O + CTP(3-) ⇌ UTP (3-) + NH4(+) in the intracellular. CTP aminohydrolase (EC 3.5.4.13), encoded by dcd.
- 2 H(+) + CTP(3-) + ADP + phosphate ⇌ UTP (3-) + NH4(+) + ATP in the intracellular. UTP:ammonia ligase (ADP-forming) (EC 6.3.4.2), encoded by pyrG.
- H(+) + H2O + cytidine ⇌ NH4(+) + uridine in the intracellular. Cytidine aminohydrolase (EC 3.5.4.5), no gene assigned.
- H(+) + ADP + UMP(2-) ⇌ uridine + ATP in the intracellular. ATP:uridine 5'-phosphotransferase (EC 2.7.1.48), no gene assigned.
- H(+) + uridine + GTP ⇌ H(+) + GDP(2-) + UMP(2-) in the intracellular. GTP:uridine 5'-phosphotransferase (EC 2.7.1.48), no gene assigned.
- H(+) + cytidine + GTP ⇌ H(+) + GDP(2-) + CMP in the intracellular. GTP:cytidine 5'-phosphotransferase (EC 2.7.1.-, 2.7.1.48), no gene assigned.
- uridine + phosphate ⇌ uracil + alpha-D-ribose 1-phosphate(2-) in the intracellular. Uridine:phosphate alpha-D-ribosyltransferase (EC 2.4.2.2, 2.4.2.3), no gene assigned.
- H2O + pseudouridine 5'-phosphate(2-) ⇌ uracil + D-ribose 5-phosphate in the intracellular. uracil hydro-lyase (adding D-ribose 5-phosphate;pseudouridine-5'-phosphate-forming) (EC 3.2.-.-, 4.2.1.70), encoded by MetaCyc_GI42_797_MONOMER.
- H(+) + UDP + ATP ⇌ UTP (3-) + ADP in the intracellular. ATP:UDP phosphotransferase (EC 2.7.4.6), encoded by ndk or MetaCyc_GI42_2205_MONOMER.
- 2 H(+) + CTP(3-) + ADP + L-glutamate + phosphate ⇌ UTP (3-) + H2O + ATP + L-glutamine zwitterion in the intracellular. UTP:L-glutamine amido-ligase (ADP-forming) (EC 6.3.4.2), encoded by pyrG or MetaCyc_GI42_1218_MONOMER.
- H2O + 2 ATP + L-glutamine zwitterion + bicarbonate ⇌ 2 H(+) + carbamoyl phosphate(2-) + 2 ADP + L-glutamate + phosphate in the intracellular. hydrogen-carbonate:L-glutamine amido-ligase (ADP-forming, carbamate-phosphorylating) (EC 6.3.5.5), encoded by carA or carB or MetaCyc_GI42_1075_MONOMER or MetaCyc_GI42_1074_MONOMER.
- H(+) + N-carbamoyl-L-aspartate(2-) + phosphate ⇌ carbamoyl phosphate(2-) + L-aspartate(1-) in the intracellular. carbamoyl-phosphate:L-aspartate carbamoyltransferase (EC 2.1.3.2), encoded by TFU_RS05265 or MetaCyc_GI42_1072_MONOMER.
- H(+) + thioredoxin disulfide + NADPH ⇌ thioredoxin + NADP(+) in the intracellular. NADPH:oxidized-thioredoxin oxidoreductase (EC 1.6.4.5, 1.8.1.9), encoded by trxB or MetaCyc_GI42_3152_MONOMER.
- thioredoxin + UDP ⇌ thioredoxin disulfide + H2O + dUDP in the intracellular. 2'-Deoxyuridine 5'-diphosphate:oxidized-thioredoxin 2'-oxidoreductase (EC 1.17.4.1), encoded by TFU_RS10615 or TFU_RS14940 or TFU_RS14945 or MetaCyc_GI42_2164_MONOMER or MetaCyc_GI42_3039_MONOMER or MetaCyc_GI42_3040_MONOMER.
- H(+) + ATP + dUDP ⇌ dUTP(3-) + ADP in the intracellular. ATP:dUDP phosphotransferase (EC 2.7.4.6), encoded by ndk.
- dUDP + ADP ⇌ dUMP + ATP in the intracellular. ATP:dUMP phosphotransferase (EC 2.7.4.14, 2.7.4.22, 2.7.4.25, 2.7.4.4, 2.7.4.9, 2.7.4.-), encoded by tmk.
- thioredoxin + CDP ⇌ thioredoxin disulfide + H2O + dCDP in the intracellular. 2'-Deoxycytidine diphosphate:oxidized-thioredoxin 2'-oxidoreductase (EC 1.17.4.1), encoded by TFU_RS10615 or TFU_RS14940 or TFU_RS14945.
- dCDP + ADP ⇌ dCMP(2-) + ATP in the intracellular. ATP:dCMP phosphotransferase (EC 2.7.4.14, 2.7.4.25, 2.7.4.-), encoded by cmk or MetaCyc_GI42_1228_MONOMER.
- H2O + dCDP ⇌ H(+) + dCMP(2-) + phosphate in the intracellular. dCDP nucleotidohydrolase (EC 3.6.1.12, 3.6.1.15, 3.6.1.19, 3.6.1.6, 3.6.1.9), encoded by cmk.
- diphosphate(3-) + DNA ⇌ dTTP(3-) + DNA in the intracellular. deoxythymidine triphosphate:DNA deoxynucleotidyltransferase (DNA-directed) (EC 2.7.7.7), encoded by dnaN or dnaE or TFU_RS00240 or dnaN or TFU_RS00910 or TFU_RS03560 or holA or TFU_RS04495 or TFU_RS05130 or polA or TFU_RS11640 or TFU_RS13835.
- H(+) + dTDP + ATP ⇌ dTTP(3-) + ADP in the intracellular. ATP:dTDP phosphotransferase (EC 2.7.4.6), encoded by ndk or MetaCyc_GI42_2205_MONOMER.
- orotate + succinate(2-) ⇌ (S)-dihydroorotate + fumarate(2-) in the intracellular. (S)-dihydroorotate:fumarate oxidoreductase (EC 1.3.98.1), encoded by TFU_RS04620 or TFU_RS05290 or TFU_RS11815 or MetaCyc_GI42_945_MONOMER.
- H2O + (S)-dihydroorotate ⇌ H(+) + N-carbamoyl-L-aspartate(2-) in the intracellular. (S)-dihydroorotate amidohydrolase (EC 3.5.2.3), encoded by TFU_RS04795 or TFU_RS05270 or MetaCyc_GI42_980_MONOMER or MetaCyc_GI42_1073_MONOMER.
- orotate + a quinol ⇌ a quinone + (S)-dihydroorotate in the intracellular. (S)-dihydroorotate:quinone oxidoreductase (EC 1.3.5.2), encoded by TFU_RS04620 or TFU_RS05290 or TFU_RS11815.
- H(+) + NADH(2-) + orotate ⇌ (S)-dihydroorotate + NAD(+) in the intracellular. (S)-dihydroorotate:NAD+ oxidoreductase (EC 1.3.1.14, 1.3.3.2, 1.3.99.11), encoded by TFU_RS04620 or TFU_RS05290 or TFU_RS11815 or MetaCyc_GI42_945_MONOMER.
- H(+) + pseudouridine 5'-phosphate(2-) + ADP ⇌ ATP + pseudouridine in the intracellular. ATP:pseudouridine 5'-phosphotransferase (EC 2.7.1.83), no gene assigned.
- H(+) + CMP + ADP ⇌ ATP + cytidine in the intracellular. ATP:cytidine 5'-phosphotransferase (EC 2.7.1.-, 2.7.1.48, 2.7.1.76), no gene assigned.
- H(+) + CDP + ATP ⇌ CTP(3-) + ADP in the intracellular. ATP:CDP phosphotransferase (EC 2.7.4.3, 2.7.4.6), encoded by ndk or MetaCyc_GI42_2205_MONOMER.
- H2O + CTP(3-) ⇌ H(+) + CDP + phosphate in the intracellular. CTP phosphohydrolase (EC 3.1.3.2, 3.1.3.8, 3.1.4.16, 3.1.4.37, 3.6.1.15, 3.6.1.28, 3.6.1.3, 3.6.1.5, 3.6.1.6, 3.6.1.9, 3.6.3.44, 3.6.4.1, 3.6.4.12, 3.6.4.13, 3.6.4.2, 3.6.4.8, 3.6.4.9), no gene assigned.
- CDP + ADP ⇌ ATP + CMP in the intracellular. ATP:CMP phosphotransferase (EC 2.7.4.14, 2.7.4.25, 2.7.4.3), encoded by cmk or MetaCyc_GI42_1228_MONOMER.

Subsystem: Pyrimidine metabolism